# Peptidoglycan biosynthesis - Escherichia coli K-12 C3026
KEGG pathway ecoc00550
Organism: Escherichia coli K-12 C3026 (Prokaryotes > Bacteria > Enterobacteria > Escherichia)
The steps and any description are KEGG's general ones. This genome's genes are matched to them by orthology.
Class: Metabolism > Glycan biosynthesis and metabolism

Peptidoglycan is a macromolecule made of long aminosugar strands cross-linked by short peptides. It forms the cell wall in bacteria surrounding the cytoplasmic membrane. The glycan strands are typically comprised of repeating N-acetylglucosamine (GlcNAc) and N-acetylmuramic acid (MurNAc) disaccharides. Each MurNAc is linked to a peptide of three to five amino acid residues. Disaccharide subunits are first assembled on the cytoplasmic side of the bacterial membrane on a polyisoprenoid anchor (lipid I and II). Polymerization of disaccharide subunits by transglycosylases and cross-linking of glycan strands by transpeptidases occur on the other side of the membrane. Bacterial cell wall biosynthesis inhibitors form a major class of antibiotics.

Reactions
  UDP-N-acetyl-alpha-D-glucosamine => UDP-N-acetyl-3-(1-carboxyvinyl)-D-glucosamine. Phosphoenolpyruvate + UDP-N-acetyl-alpha-D-glucosamine <=> UDP-N-acetyl-3-(1-carboxyvinyl)-D-glucosamine + Orthophosphate (R00660, EC 2.5.1.7). Catalysed by UDP-N-acetylglucosamine 1-carboxyvinyltransferase: C3026_17360.
  UDP-N-acetyl-3-(1-carboxyvinyl)-D-glucosamine => UDP-N-acetylmuramate. UDP-N-acetylmuramate + NAD+ <=> UDP-N-acetyl-3-(1-carboxyvinyl)-D-glucosamine + NADH + H+ (R03191, EC 1.3.1.98). Catalysed by UDP-N-acetylmuramate dehydrogenase: murB (C3026_21460).
  UDP-N-acetylmuramate => UDP-N-acetylmuramoyl-L-alanine. ATP + UDP-N-acetylmuramate + L-Alanine <=> ADP + Orthophosphate + UDP-N-acetylmuramoyl-L-alanine (R03193, EC 6.3.2.8). Catalysed by UDP-N-acetylmuramate--alanine ligase: C3026_00360.
  UDP-N-acetylmuramoyl-L-alanine => UDP-N-acetylmuramoyl-L-alanyl-D-glutamate. ATP + UDP-N-acetylmuramoyl-L-alanine + D-Glutamate <=> ADP + Orthophosphate + UDP-N-acetylmuramoyl-L-alanyl-D-glutamate (R02783, EC 6.3.2.9). Catalysed by UDP-N-acetylmuramoylalanine--D-glutamate ligase: murD (C3026_00345).
  UDP-N-acetylmuramoyl-L-alanyl-gamma-D-glutamyl-L-lysine + D-Alanyl-D-alanine => UDPMurNAc(oyl-L-Ala-D-gamma-Glu-L-Lys-D-Ala-D-Ala). ATP + UDP-N-acetylmuramoyl-L-alanyl-gamma-D-glutamyl-L-lysine + D-Alanyl-D-alanine <=> ADP + Orthophosphate + UDPMurNAc(oyl-L-Ala-D-gamma-Glu-L-Lys-D-Ala-D-Ala) (R04573, EC 6.3.2.10). Catalysed by UDP-N-acetylmuramoyl-tripeptide--D-alanyl-D-alanine ligase: murF (C3026_00335).
  UDPMurNAc(oyl-L-Ala-D-gamma-Glu-L-Lys-D-Ala-D-Ala) + di-trans,poly-cis-Undecaprenyl phosphate => MurAc(oyl-L-Ala-D-gamma-Glu-L-Lys-D-Ala-D-Ala)-diphospho-undecaprenol. UDPMurNAc(oyl-L-Ala-D-gamma-Glu-L-Lys-D-Ala-D-Ala) + di-trans,poly-cis-Undecaprenyl phosphate <=> UMP + MurAc(oyl-L-Ala-D-gamma-Glu-L-Lys-D-Ala-D-Ala)-diphospho-undecaprenol (R05629, EC 2.7.8.13). Catalysed by phospho-N-acetylmuramoyl-pentapeptide-transferase: mraY (C3026_00340).
  MurAc(oyl-L-Ala-D-gamma-Glu-L-Lys-D-Ala-D-Ala)-diphospho-undecaprenol => Undecaprenyl-diphospho-N-acetylmuramoyl-(N-acetylglucosamine)-L-alanyl-gamma-D-glutamyl-L-lysyl-D-alanyl-D-alanine. MurAc(oyl-L-Ala-D-gamma-Glu-L-Lys-D-Ala-D-Ala)-diphospho-undecaprenol + UDP-N-acetyl-alpha-D-glucosamine <=> Undecaprenyl-diphospho-N-acetylmuramoyl-(N-acetylglucosamine)-L-alanyl-gamma-D-glutamyl-L-lysyl-D-alanyl-D-alanine + UDP (R05662, EC 2.4.1.227). Catalysed by UDP-N-acetylglucosamine--N-acetylmuramyl-(pentapeptide) pyrophosphoryl-undecaprenol N-acetylglucosamine transferase: murG (C3026_00355).
  UDP-N-acetylmuramoyl-L-alanyl-D-glutamate => UDP-N-acetylmuramoyl-L-alanyl-gamma-D-glutamyl-meso-2,6-diaminopimelate. ATP + UDP-N-acetylmuramoyl-L-alanyl-D-glutamate + meso-2,6-Diaminoheptanedioate <=> ADP + Orthophosphate + UDP-N-acetylmuramoyl-L-alanyl-gamma-D-glutamyl-meso-2,6-diaminopimelate (R02788, EC 6.3.2.13). Catalysed by UDP-N-acetylmuramoyl-L-alanyl-D-glutamate--2,6-diaminopimelate ligase: murE (C3026_00330).
  UDP-N-acetylmuramoyl-L-alanyl-gamma-D-glutamyl-meso-2,6-diaminopimelate + D-Alanyl-D-alanine => UDP-N-acetylmuramoyl-L-alanyl-D-glutamyl-6-carboxy-L-lysyl-D-alanyl-D-alanine. ATP + UDP-N-acetylmuramoyl-L-alanyl-gamma-D-glutamyl-meso-2,6-diaminopimelate + D-Alanyl-D-alanine <=> ADP + Orthophosphate + UDP-N-acetylmuramoyl-L-alanyl-D-glutamyl-6-carboxy-L-lysyl-D-alanyl-D-alanine (R04617, EC 6.3.2.10). Catalysed by UDP-N-acetylmuramoyl-tripeptide--D-alanyl-D-alanine ligase: murF.
  UDP-N-acetylmuramoyl-L-alanyl-D-glutamyl-6-carboxy-L-lysyl-D-alanyl-D-alanine + di-trans,poly-cis-Undecaprenyl phosphate => Undecaprenyl-diphospho-N-acetylmuramoyl-L-alanyl-D-glutamyl-meso-2,6-diaminopimeloyl-D-alanyl-D-alanine. UDP-N-acetylmuramoyl-L-alanyl-D-glutamyl-6-carboxy-L-lysyl-D-alanyl-D-alanine + di-trans,poly-cis-Undecaprenyl phosphate <=> UMP + Undecaprenyl-diphospho-N-acetylmuramoyl-L-alanyl-D-glutamyl-meso-2,6-diaminopimeloyl-D-alanyl-D-alanine (R05630, EC 2.7.8.13). Catalysed by phospho-N-acetylmuramoyl-pentapeptide-transferase: mraY.
  Undecaprenyl-diphospho-N-acetylmuramoyl-L-alanyl-D-glutamyl-meso-2,6-diaminopimeloyl-D-alanyl-D-alanine => Undecaprenyl-diphospho-N-acetylmuramoyl-(N-acetylglucosamine)-L-alanyl-D-glutamyl-meso-2,6-diaminopimeloyl-D-alanyl-D-alanine. Undecaprenyl-diphospho-N-acetylmuramoyl-L-alanyl-D-glutamyl-meso-2,6-diaminopimeloyl-D-alanyl-D-alanine + UDP-N-acetyl-alpha-D-glucosamine <=> Undecaprenyl-diphospho-N-acetylmuramoyl-(N-acetylglucosamine)-L-alanyl-D-glutamyl-meso-2,6-diaminopimeloyl-D-alanyl-D-alanine + UDP (R05032, EC 2.4.1.227). Catalysed by UDP-N-acetylglucosamine--N-acetylmuramyl-(pentapeptide) pyrophosphoryl-undecaprenol N-acetylglucosamine transferase: murG.
  UDP-N-acetyl-3-(1-carboxyvinyl)-D-glucosamine => UDP-N-acetylmuramate. UDP-N-acetylmuramate + NADP+ <=> UDP-N-acetyl-3-(1-carboxyvinyl)-D-glucosamine + NADPH + H+ (R03192, EC 1.3.1.98). Catalysed by UDP-N-acetylmuramate dehydrogenase: murB.
  D-Alanine <=> D-Alanyl-D-alanine. ATP + 2 D-Alanine <=> ADP + Orthophosphate + D-Alanyl-D-alanine (R01150, EC 6.3.2.4). Catalysed by D-alanine-D-alanine ligase: ddl (C3026_00365), C3026_01840.
  trans,trans-Farnesyl diphosphate => di-trans,poly-cis-Undecaprenyl diphosphate. trans,trans-Farnesyl diphosphate + 8 Isopentenyl diphosphate <=> di-trans,poly-cis-Undecaprenyl diphosphate + 8 Diphosphate (R06447, EC 2.5.1.31). Catalysed by undecaprenyl diphosphate synthase: C3026_00795.
  di-trans,poly-cis-Undecaprenyl diphosphate => di-trans,poly-cis-Undecaprenyl phosphate. di-trans,poly-cis-Undecaprenyl diphosphate + H2O <=> di-trans,poly-cis-Undecaprenyl phosphate + Orthophosphate (R05627, EC 3.6.1.27). Catalysed by undecaprenyl-diphosphatase: C3026_16705; undecaprenyl-diphosphatase: C3026_05260.

Other genes on the map
  C3026_00325: cell division protein FtsI [K03587; EC 3.4.16.4]
  C3026_00350: peptidoglycan glycosyltransferase [K03588; EC 2.4.99.28]
  mtgA (C3026_17455): monofunctional biosynthetic peptidoglycan transglycosylase [K03814; EC 2.4.99.28]
  mrcB (C3026_00655): penicillin-binding protein 1B [K05365; EC 2.4.99.28, 3.4.16.4]
  mrcA (C3026_18425): penicillin-binding protein 1A [K05366; EC 2.4.99.28, 3.4.16.4]
  C3026_13965: penicillin-binding protein 1C [K05367; EC 2.4.99.28]
  C3026_03175: penicillin-binding protein 2 [K05515; EC 3.4.16.4]
  C3026_03170: peptidoglycan glycosyltransferase [K05837; EC 2.4.99.28]
  C3026_03160: D-alanyl-D-alanine carboxypeptidase [K07258; EC 3.4.16.4]
  C3026_05250: peptidase M15 [K07258; EC 3.4.16.4]
  C3026_11340: D-alanyl-D-alanine carboxypeptidase [K07258; EC 3.4.16.4]
  C3026_17325: D-alanyl-D-alanine carboxypeptidase [K07259; EC 3.4.16.4, 3.4.21.-]
  C3026_13500: esterase [K21469; EC 3.4.16.4]
